Cardiolipin Biosynthesis CL(14:0/15:0/17:0/i-17:0) (SMP0199396, PW201089)

Organism: Homo sapiens
Category: Metabolite Pathway / Metabolic

Description
Cardiolipin (CL) is an important component of the inner mitochondrial membrane where it constitutes about 20% of the total lipid composition. It is essential for the optimal function of numerous enzymes that are involved in mitochondrial energy metabolism (Wikipedia). Cardiolipin biosynthesis occurs mainly in the mitochondria, but there also exists an alternative synthesis route for CDP-diacylglycerol that takes place in the endoplasmic reticulum. This second route may supplement this pathway. All membrane-localized enzymes are coloured dark green in the image. First, dihydroxyacetone phosphate (or glycerone phosphate) from glycolysis is used by the cytosolic enzyme glycerol-3-phosphate dehydrogenase [NAD(+)] to synthesize sn-glycerol 3-phosphate. Second, the mitochondrial outer membrane enzyme glycerol-3-phosphate acyltransferase esterifies an acyl-group to the sn-1 position of sn-glycerol 3-phosphate to form 1-acyl-sn-glycerol 3-phosphate (lysophosphatidic acid or LPA). Third, the enzyme 1-acyl-sn-glycerol-3-phosphate acyltransferase converts LPA into phosphatidic acid (PA or 1,2-diacyl-sn-glycerol 3-phosphate) by esterifying an acyl-group to the sn-2 position of the glycerol backbone. PA is then transferred to the inner mitochondrial membrane to continue cardiolipin synthesis. Fourth, magnesium-dependent phosphatidate cytidylyltransferase catalyzes the conversion of PA into CDP-diacylglycerol. Fifth, CDP-diacylglycerol--glycerol-3-phosphate 3-phosphatidyltransferase synthesizes phosphatidylglycerophosphate (PGP). Sixth, phosphatidylglycerophosphatase and protein-tyrosine phosphatase dephosphorylates PGP to form phosphatidylglycerol (PG). Last, cardiolipin synthase catalyzes the synthesis of cardiolipin by transferring a phosphatidyl group from a second CDP-diacylglycerol to PG. It requires a divalent metal cation cofactor.

References
PMID 16678169, PMID 21173190, PMID 22409430, PMID 16460752, PMID 24549054, PMID 7772607, PMID 14702039, PMID 17974005